Escherichia coli K12 SEED model (ModelSEED/ProjectNotebooks): Phenylalanine and Tyrosine Branches from Chorismate
Organism: Escherichia coli K-12
5 reactions and 3 genes.

1. L-Tyrosine:2-oxoglutarate aminotransferase (rxn00527), EC 2.6.1.1
   2-Oxoglutarate + L-Tyrosine <=> L-Glutamate + p-hydroxyphenylpyruvate  (cytosol)
   Genes: (peg.1996) or (peg.3964)

2. L-Phenylalanine:2-oxoglutarate aminotransferase (rxn00493), EC 2.6.1.1
   2-Oxoglutarate + L-Phenylalanine <=> L-Glutamate + Phenylpyruvate  (cytosol)
   Genes: (peg.1996) or (peg.3964)

3. L-Aspartate:2-oxoglutarate aminotransferase (rxn01270), EC 2.6.1.57
   Oxaloacetate + Pretyrosine <=> L-Aspartate + Prephenate  (cytosol)
   Genes: peg.3964

4. Prephenate:NADP+ oxidoreductase(decarboxylating) (rxn01269), EC 1.3.1.13
   NADP + Prephenate => NADPH + CO2 + p-hydroxyphenylpyruvate  (cytosol)
   Genes: peg.2567

5. Prephenate:NAD+ oxidoreductase(decarboxylating) (rxn01268), EC 1.3.1.12
   NAD + Prephenate => NADH + CO2 + p-hydroxyphenylpyruvate  (cytosol)
   Genes: peg.2567

Genes: peg.2567, peg.1996, peg.3964